One subsystem of 1739529.0 (lanl/friendlyNets), a genome-scale metabolic model of Porphyromonas sp. HMSC077F02: 8 reactions and 5 genes.
The model file names no subsystems; reactions are grouped by the subsystem or pathway that their identifiers have in BiGG, VMH, KEGG or MetaCyc, so a group may be only a fragment of its pathway.

1. 3-oxo-glutaryl-[acp] methyl ester synthase
   Malonyl-acp-methyl-ester + Malonyl-acyl-carrierprotein- ⇌ CO2 + ACP + 3-Ketoglutaryl-ACP-methyl-ester  (cytosol)
   Genes: WP_018027642.1

2. 3-oxo-glutaryl-[acp] methyl ester reductase, EC 1.1.1.100
   3-Ketoglutaryl-ACP-methyl-ester + NADPH + H+ ⇌ 3-Hydroxyglutaryl-ACP-methyl-ester + NADP  (cytosol)
   Genes: WP_021902665.1

3. RXN-11477, EC 4.2.1.59
   3-Hydroxyglutaryl-ACP-methyl-ester → H2O + Enoylglutaryl-ACP-methyl-esters  (cytosol)
   Genes: WP_070707141.1

4. RXN-11478, EC 1.3.1.10
   Enoylglutaryl-ACP-methyl-esters + NADPH + H+ ⇌ Glutaryl-ACP-methyl-esters + NADP  (cytosol)
   Genes: WP_070708021.1

5. 3-oxo-pimeloyl-[acp] methyl ester reductase, EC 1.1.1.100
   3-Ketopimeloyl-ACP-methyl-esters + NADPH + H+ ⇌ NADP + 3-hydroxypimeloyl-ACP-methyl-esters  (cytosol)
   Genes: WP_021902665.1

6. RXN-11481, EC 4.2.1.59
   3-hydroxypimeloyl-ACP-methyl-esters → H2O + Enoylpimeloyl-ACP-methyl-esters  (cytosol)
   Genes: WP_070707141.1

7. RXN-11482, EC 1.3.1.10
   Enoylpimeloyl-ACP-methyl-esters + NADPH + H+ ⇌ O-[S-(6-methoxycarbonylhexanoyl)pantetheine-4'-phosphoryl]-L-serine(1-) residue + NADP  (cytosol)
   Genes: WP_070708021.1

8. biotin synthase, EC 2.8.1.6
   2 S-Adenosyl-L-methionine + L-Cysteine + Dethiobiotin → L-Alanine + 2 L-Methionine + BIOT + 2 5'-Deoxyadenosine  (cytosol)
   Genes: WP_070708179.1

Subsystem: biotin biosynthesis I